One subsystem of Path2Models BMID000000141447, a genome-scale metabolic model of Clostridium acetobutylicum (strain ATCC 824 / DSM 792 / JCM 1419 / LMG 5710 / VKM B-1787): 27 reactions and 52 genes.
The model assigns no subsystems; reactions are grouped by the KEGG pathway of their KEGG reaction, so a group may be only a fragment of its pathway. Arrows are two-way because the pipeline did not curate directions.

reaction | equation | compartment | EC | gene rule | PMID
D-fructose-1,6-bisphosphate D-glyceraldehyde-3-phosphate-lyase (glycerone-phosphate-forming) | D-fructofuranose 1,6-bisphosphate(4-) <-> D-glyceraldehyde 3-phosphate + glycerone phosphate | intracellular | 4.1.2.13 | CA_C0827 or CA_P0064 or MetaCyc_GJIH_3909_MONOMER or MetaCyc_GJIH_870_MONOMER | -
D-glyceraldehyde 3-phosphate:NADP+ oxidoreductase | H2O + NADP(+) + D-glyceraldehyde 3-phosphate <-> 2 H(+) + 3-phospho-D-glycerate + NADPH | intracellular | 1.2.1.9 | CA_C3657 or CA_C2018 or MetaCyc_GJIH_752_MONOMER or MetaCyc_GJIH_3762_MONOMER | -
2-dehydro-3-deoxy-D-gluconate-6-phosphate D-glyceraldehyde-3-phosphate-lyase | pyruvate + D-glyceraldehyde 3-phosphate <-> 2-dehydro-3-deoxy-6-phosphonato-D-gluconate(3-) | intracellular | 4.1.2.-, 4.1.2.14 | CA_C0394 or CA_C2973 or MetaCyc_GJIH_3056_MONOMER | -
ATP:2-dehydro-3-deoxy-D-gluconate 6-phosphotransferase | H(+) + 2-dehydro-3-deoxy-6-phosphonato-D-gluconate(3-) + ADP <-> ATP + 2-dehydro-3-deoxy-D-gluconate | intracellular | 2.7.1.45 | CA_C0395 or CA_C2684 or MetaCyc_GJIH_436_MONOMER | -
6-Phospho-D-gluconate hydro-lyase(2-dehydro-3-deoxy-6-phospho-D-gluconate-forming) | H2O + 2-dehydro-3-deoxy-6-phosphonato-D-gluconate(3-) <-> 6-phosphonatooxy-D-gluconate | intracellular | 4.2.1.12 | MetaCyc_GJIH_3255_MONOMER | -
6-phospho-D-gluconate:NADP+ 2-oxidoreductase (decarboxylating) | CO(2) + D-ribulose 5-phosphate(2-) + NADPH <-> 6-phosphonatooxy-D-gluconate + NADP(+) | intracellular | 1.1.1.-, 1.1.1.44 | - | -
ATP:D-Gluconate 6-phosphotransferase | H(+) + 6-phosphonatooxy-D-gluconate + ADP <-> ATP + D-gluconate | intracellular | 2.7.1.12 | MetaCyc_GJIH_2667_MONOMER | -
6-Phospho-D-glucono-1,5-lactone lactonohydrolase | H2O + 6-O-phosphono-D-glucono-1,5-lactone <-> H(+) + 6-phosphonatooxy-D-gluconate | intracellular | 3.1.1.31 | MetaCyc_GJIH_209_MONOMER | -
D-glucose-6-phosphate:NADP+ 1-oxidoreductase | H(+) + 6-O-phosphono-D-glucono-1,5-lactone + NADPH <-> NADP(+) + beta-D-glucose 6-phosphate(2-) | intracellular | 1.1.1.49 | - | -
alpha-D-Glucose 6-phosphate ketol-isomerase | alpha-D-glucose 6-phosphate(2-) <-> beta-D-glucose 6-phosphate(2-) | intracellular | 5.1.3.15, 5.3.1.9 | CA_C2680 | -
2-deoxy-D-ribose-5-phosphate acetaldehyde-lyase (D-glyceraldehyde-3-phosphate-forming) | D-glyceraldehyde 3-phosphate + acetaldehyde <-> 2-deoxy-D-ribofuranose 5-phosphate(2-) | intracellular | 4.1.2.4 | CA_C1545 or MetaCyc_GJIH_1594_MONOMER | -
2-deoxy-D-ribose 1-phosphate 1,5-phosphomutase | 2-deoxy-alpha-D-ribose 1-phosphate(2-) <-> 2-deoxy-D-ribofuranose 5-phosphate(2-) | intracellular | 5.4.2.7 | CA_C2065 or MetaCyc_GJIH_2114_MONOMER | -
Sedoheptulose-7-phosphate:D-glyceraldehyde-3-phosphate glycolaldehyde transferase | sedoheptulose 7-phosphate(2-) + D-glyceraldehyde 3-phosphate <-> D-xylulose 5-phosphate(2-) + D-ribose 5-phosphate | intracellular | 2.2.1.1 | CA_C0944 or CA_C1348 or MetaCyc_GJIH_987_MONOMER or MetaCyc_GJIH_1397_MONOMER | -
ATP:D-ribose-5-phosphate diphosphotransferase | H(+) + AMP + 5-phosphoribosyl diphosphate <-> ATP + D-ribose 5-phosphate | intracellular | 2.7.6.1 | CA_C0819 or CA_C3221 or MetaCyc_GJIH_3316_MONOMER or MetaCyc_GJIH_862_MONOMER | -
D-Ribose 1,5-phosphomutase | alpha-D-ribose 1-phosphate(2-) <-> D-ribose 5-phosphate | intracellular | 5.4.2.2, 5.4.2.7 | CA_C2065 or CA_C2337 or MetaCyc_GJIH_2114_MONOMER | -
D-ribose-5-phosphate aldose-ketose-isomerase | D-ribulose 5-phosphate(2-) <-> D-ribose 5-phosphate | intracellular | 5.3.1.20, 5.3.1.6 | CA_C0726 or CA_C1431 or CA_C2880 or MetaCyc_GJIH_769_MONOMER or MetaCyc_GJIH_1480_MONOMER or MetaCyc_GJIH_2963_MONOMER | -
D-Ribulose-5-phosphate 3-epimerase | D-xylulose 5-phosphate(2-) <-> D-ribulose 5-phosphate(2-) | intracellular | 5.1.3.1 | CA_C1730 or MetaCyc_GJIH_1779_MONOMER | -
D-arabino-hex-3-ulose-6-phosphate formaldehyde-lyase (D-ribulose-5-phosphate-forming) | D-ribulose 5-phosphate(2-) + formaldehyde <-> D-arabino-hex-3-ulose 6-phosphate(2-) | intracellular | 4.1.2.-, 4.1.2.43 | CA_C0396 or MetaCyc_GJIH_437_MONOMER | -
D-arabino-hex-3-ulose-6-phosphate isomerase | beta-D-fructofuranose 6-phosphate(2-) <-> D-arabino-hex-3-ulose 6-phosphate(2-) | intracellular | 5.3.1.27 | CA_C0397 | -
D-Fructose 6-phosphate:D-glyceraldehyde-3-phosphate glycolaldehyde transferase | D-xylulose 5-phosphate(2-) + D-erythrose 4-phosphate(2-) <-> D-glyceraldehyde 3-phosphate + beta-D-fructofuranose 6-phosphate(2-) | intracellular | 2.2.1.1 | CA_C0944 or CA_C1348 or MetaCyc_GJIH_987_MONOMER or MetaCyc_GJIH_1397_MONOMER | -
sedoheptulose-7-phosphate:D-glyceraldehyde-3-phosphate glyceronetransferase | D-erythrose 4-phosphate(2-) + beta-D-fructofuranose 6-phosphate(2-) <-> sedoheptulose 7-phosphate(2-) + D-glyceraldehyde 3-phosphate | intracellular | 2.2.1.2 | CA_C1347 or MetaCyc_GJIH_1396_MONOMER | -
D-Xylulose 5-phosphate D-glyceraldehyde-3-phosphate-lyase (adding phosphate; acetyl-phosphate-forming) | H2O + acetyl phosphate(2-) + D-glyceraldehyde 3-phosphate <-> D-xylulose 5-phosphate(2-) + phosphate | intracellular | 4.1.2.22, 4.1.2.9 | MetaCyc_GJIH_1392_MONOMER | -
ATP:D-fructose-6-phosphate 1-phosphotransferase | H(+) + D-fructofuranose 1,6-bisphosphate(4-) + ADP <-> ATP + beta-D-fructofuranose 6-phosphate(2-) | intracellular | 2.7.1.11 | CA_C0517 or CA_C1088 or CA_C1572 or MetaCyc_GJIH_558_MONOMER | -
D-Fructose-1,6-bisphosphate 1-phosphohydrolase | H2O + D-fructofuranose 1,6-bisphosphate(4-) <-> beta-D-fructofuranose 6-phosphate(2-) + phosphate | intracellular | 3.1.3.11 | CA_C1088 or CA_C1572 or CA_C0517 or MetaCyc_GJIH_1621_MONOMER or MetaCyc_GJIH_1136_MONOMER | -
alpha-D-Glucose 6-phosphate ketol-isomerase | beta-D-fructofuranose 6-phosphate(2-) <-> alpha-D-glucose 6-phosphate(2-) | intracellular | 5.3.1.9 | CA_C2680 or MetaCyc_GJIH_2758_MONOMER | -
ADP:D-fructose-6-phosphate 1-phosphotransferase | H(+) + AMP + D-fructofuranose 1,6-bisphosphate(4-) <-> ADP + beta-D-fructofuranose 6-phosphate(2-) | intracellular | 2.7.1.146 | CA_C0517 or CA_C1088 or CA_C1572 | -
glyceraldehyde ferredoxin oxidoreductase | H(+) + reduced ferredoxin + D-glycerate <-> oxidized ferredoxin + H2O + D-glyceraldehyde | intracellular | 1.2.7.5 | CA_C2018 | -

Subsystem: Pentose phosphate pathway